AGORA2 Escherichia coli O104 H4 str Ec11 9941: Folate metabolism
Organism: Escherichia coli O104 H4 str Ec11 9941
29 reactions and 38 genes.

1. 4-amino-4-deoxychorismate synthase, EC 2.6.1.85
   chorismate + L-glutamine => 4-amino-4-deoxychorismate + L-glutamate  (cytosol)
   Genes: 1240759.3.1704_21.peg or 1240759.3.5213_22.peg

2. 4-aminobenzoate synthase, EC 4.1.3.38
   4-amino-4-deoxychorismate => 4-Aminobenzoate + H+ + Pyruvate  (cytosol)
   Genes: 1240759.3.4352.peg

3. dihydropteroate synthase, EC 2.5.1.15
   2-Amino-4-hydroxy-6-hydroxymethyl-7,8-dihydropteridine + 4-Aminobenzoate => Dihydropteroate + H2O  (cytosol)
   Genes: (AK817_RS07715 or WP_000259029.1 or WP_000764731.1) or WP_000445231.1

4. dihydrofolate synthase, EC 6.3.2.12
   ATP + Dihydropteroate + L-glutamate => ADP + 7,8-Dihydrofolate + H+ + phosphate  (cytosol)
   Genes: 1240759.3.530_11_19.peg

5. dihydrofolate reductase, EC 1.5.1.3
   7,8-Dihydrofolate + NADP+ <=> Folate + NADPH  (cytosol)
   Genes: AK817_RS24840 or (AK817_RS15310 or AK817_RS10355 or WP_000624375.1)

6. Dihydrofolate Reductase, EC 1.5.1.3
   7,8-Dihydrofolate + H+ + NADPH <=> NADP+ + 5,6,7,8-Tetrahydrofolate  (cytosol)
   Genes: 1240759.3.2072_12.peg or 1240759.3.3037_12.peg

7. 5-Formyltetrahydrofolate:L-glutamate N-formiminotransferase
   5-formyltetrahydrofolate(2-) + L-glutamate <=> H+ + N-Formyl-L-glutamate + 5,6,7,8-Tetrahydrofolate  (cytosol)
   Genes: AK817_RS08250 or WP_000004454.1

8. TetrahydrofolateL-glutamate gamma-ligase (ADP-forming), EC 6.3.2.17
   ATP + L-glutamate + 5,6,7,8-Tetrahydrofolate => ADP + H+ + phosphate + Tetrahydrofolyl-[Glu](2)  (cytosol)
   Genes: 1240759.3.530_11_19.peg

9. Glutamate formiminotransferase (EC 2.1.2.5) @ Glutamate formyltransferase
   5-Formiminotetrahydrofolate + L-glutamate <=> N-Formimidoyl-L-glutamate + H+ + 5,6,7,8-Tetrahydrofolate  (cytosol)
   Genes: WP_000004454.1 or AK817_RS08250

10. Glycine Cleavage System, EC 2.1.2.10
   Glycine + NAD+ + 5,6,7,8-Tetrahydrofolate => CO2 + 5,10-Methylenetetrahydrofolate + NADH + Ammonium  (cytosol)
   Genes: AK817_RS03750 or WP_000173474.1 or WP_001028614.1

11. methylenetetrahydrofolate reductase NADPH2, EC 1.5.1.20
   5-Methyltetrahydrofolate + NADP+ <=> 2 H+ + 5,10-Methylenetetrahydrofolate + NADPH  (cytosol)
   Genes: AK817_RS11995 or WP_000007520.1

12. Methylenetetrahydrofolate Dehydrogenase (NADP), EC 1.5.1.5
   5,10-Methylenetetrahydrofolate + NADP+ <=> 5,10-Methenyltetrahydrofolate + NADPH  (cytosol)
   Genes: AK817_RS17855 and AK817_RS17855

13. aminomethyltransferase
   5-formyltetrahydrofolate(2-) + H+ <=> H2O + 5,10-Methenyltetrahydrofolate  (cytosol)
   Genes: AK817_RS03750 or WP_001028614.1 or WP_000173474.1

14. Methenyltetrahydrofolate Cyclohydrolase, EC 3.5.4.9
   H2O + 5,10-Methenyltetrahydrofolate <=> 10-Formyltetrahydrofolate + H+  (cytosol)
   Genes: AK817_RS17855 and AK817_RS17855

15. Folylpolyglutamate Synthetase (10Fthf), EC 6.3.2.17
   10-Formyltetrahydrofolate + ATP + 4 L-glutamate => 10-formyltetrahydrofolate-[Glu](5) + ADP + 3 H2O + H+ + phosphate  (cytosol)
   Genes: AK817_RS02710 and AK817_RS02710

16. formyltetrahydrofolate deformylase, EC 3.5.1.10
   10-Formyltetrahydrofolate + H2O => Formate + H+ + 5,6,7,8-Tetrahydrofolate  (cytosol)
   Genes: WP_000555849.1 or AK817_RS22460

17. rxn03005
   N2-Formyl-N1-(5-phospho-D-ribosyl)glycinamide + 2 H+ + 5,6,7,8-Tetrahydrofolate <=> N1-(5-Phospho-D-ribosyl)glycinamide + H2O + 5,10-Methenyltetrahydrofolate  (cytosol)
   Genes: AK817_RS03750 or WP_000173474.1 or WP_001028614.1

18. dihydropteroate synthase, EC 2.5.1.15
   2-Amino-4-hydroxy-6-hydroxymethyl-7,8-dihydropteridine diphosphate + 4-Aminobenzoate => Dihydropteroate + Diphosphate  (cytosol)
   Genes: 1240759.3.1544.peg or 1240759.3.2073.peg or 1240759.3.5462.peg

19. alkaline phosphatase (Dihydroneopterin), EC 3.1.3.1
   7,8-dihydroneopterin 3-triphosphate(4-) + 3 H2O => Dihydroneopterin + 2 H+ + 3 phosphate  (cytosol)
   Genes: AK817_RS17110 or WP_001351506.1

20. dihydroneopterin aldolase, EC 4.1.2.25
   Dihydroneopterin => 2-Amino-4-hydroxy-6-hydroxymethyl-7,8-dihydropteridine + glycolaldehyde  (cytosol)
   Genes: 1240759.3.1418_7.peg

21. 2-amino-4-hydroxy-6-hydroxymethyldihydropteridine diphosphokinase, EC 2.7.6.3
   2-Amino-4-hydroxy-6-hydroxymethyl-7,8-dihydropteridine + ATP => 2-Amino-4-hydroxy-6-hydroxymethyl-7,8-dihydropteridine diphosphate + AMP + H+  (cytosol)
   Genes: 1240759.3.3137.peg

22. Meso-diaminopimelate D-dehydrogenase, EC 1.4.1.16
   meso-2,6-Diaminoheptanedioate + H2O + NADP+ <=> H+ + L-2-Amino-6-oxopimelate + NADPH + Ammonium  (cytosol)
   Genes: 1240759.3.1075.peg

23. Dihydroneopterin triphosphate pyrophosphatase, EC 3.6.1.-
   7,8-dihydroneopterin 3-triphosphate(4-) + H2O => Dihydroneopterin monophosphate + H+ + Diphosphate  (cytosol)

24. Dihydroneopterin monophosphate dephosphorylase, EC 3.6.1.-
   Dihydroneopterin monophosphate + H2O => Dihydroneopterin + phosphate  (cytosol)

25. 5-Formethyltetrahydrofolate Cyclo-Ligase, EC 6.3.3.2
   5-formyltetrahydrofolate(2-) + ATP => ADP + 5,10-Methenyltetrahydrofolate + phosphate  (cytosol)
   Genes: WP_000192748.1 or AK817_RS05845

26. GTP 7, 8-8, 9-Dihydrolase, EC 3.5.4.16
   GTP + H2O => Formamidopyrimidine nucleoside triphosphate  (cytosol)
   Genes: AK817_RS01920 or (AK817_RS10485 or WP_001065695.1)

27. Formamidopyrimidine Nucleoside Triphosphate 7, 8-8, 9-Dihydrolase, EC 3.5.4.16
   Formamidopyrimidine nucleoside triphosphate + H2O => 2,5-Diaminopyrimidine nucleoside triphosphate + Formate + H+  (cytosol)
   Genes: AK817_RS01920 or (AK817_RS10485 or WP_001065695.1)

28. GTP 7, 8-8, 9-Dihydrolase, EC 3.5.4.16
   2,5-Diaminopyrimidine nucleoside triphosphate => 2,5-Diamino-6-(5-triphosphoryl-3,4-trihydroxy-2-oxopentyl)- amino-4-oxopyrimidine  (cytosol)
   Genes: AK817_RS01920 or (AK817_RS10485 or WP_001065695.1)

29. 2-Amino-4-Hydroxy-6- (Erythro-1, 2, 3-Trihydroxypropyl) Dihydropteridine Triphosphate 7, 8-8, 9-Dihydrolase, EC 3.5.4.16
   7,8-dihydroneopterin 3-triphosphate(4-) + H2O => 2,5-Diamino-6-(5-triphosphoryl-3,4-trihydroxy-2-oxopentyl)- amino-4-oxopyrimidine  (cytosol)
   Genes: AK817_RS01920 or (WP_001065695.1 or AK817_RS10485)

Genes: AK817_RS08250, WP_000004454.1, 1240759.3.4352.peg, 1240759.3.1704_21.peg, 1240759.3.5213_22.peg, AK817_RS17110, WP_001351506.1, 1240759.3.1075.peg, AK817_RS24840, AK817_RS15310, AK817_RS10355, WP_000624375.1, 1240759.3.2072_12.peg, 1240759.3.3037_12.peg, 1240759.3.530_11_19.peg, 1240759.3.1418_7.peg, AK817_RS07715, WP_000259029.1, WP_000764731.1, WP_000445231.1, 1240759.3.1544.peg, 1240759.3.2073.peg, 1240759.3.5462.peg, AK817_RS03750, WP_001028614.1, WP_000173474.1, AK817_RS02710, WP_000192748.1, AK817_RS05845, WP_000555849.1, AK817_RS22460, 1240759.3.3137.peg, AK817_RS11995, WP_000007520.1, AK817_RS17855, AK817_RS01920, AK817_RS10485, WP_001065695.1